1354.41 (emmamglass/PATHGENN): Chlorocyclohexane and chlorobenzene degradation
Organism: Enterococcus hirae
7 reactions and 4 genes.
The model file names no subsystems; reactions are grouped by the subsystem or pathway that their identifiers have in BiGG, VMH, KEGG or MetaCyc, so a group may be only a fragment of its pathway.
Identifiers like dia:Dtpsy_1592 are KEGG genes, often of other species, which seem to stand in for this genome's matching genes.

reaction | equation | compartment | EC | gene rule | PMID
1,3,4,6-Tetrachloro-1,4-cyclohexadiene chlorohydrolase | 1,3,4,6-Tetrachloro-1,4-cyclohexadiene + H2O <-> H+ + Cl- + 2,4,5-Trichloro-2,5-cyclohexadiene-1-ol | cytosol | 3.8.1.5 | dia:Dtpsy_1592 | -
LINB2-RXN | 2,4,5-Trichloro-2,5-cyclohexadiene-1-ol + H2O <-> Cl- + 2,5-Dichloro-2,5-cyclohexadiene-1,4-diol + H+ | cytosol | 3.8.1.5 | dia:Dtpsy_1592 | -
beta-hexachlorocyclohexane halidohydrolase | beta-BHC + H2O <-> beta-2,3,4,5,6-Pentachlorocyclohexanol + H+ + Cl- | cytosol | 3.8.1.5 | dia:Dtpsy_1592 | -
beta-2,3,4,5,6-Pentachlorocyclohexanol halidohydrolase | H2O + beta-2,3,4,5,6-Pentachlorocyclohexanol <-> beta-2,3,5,6-Tetrachloro-1,4-cyclohexanediol + H+ + Cl- | cytosol | 3.8.1.5 | dia:Dtpsy_1592 | -
26DICHDIOX-RXN | 2,6-Dichlorohydroquinone + H2O + O2 <-> 2-Chloromaleylacetate + 2 H+ + Cl- | cytosol | 1.13.11.- | pig:EGT29_02090 | -
Chloroacetic acid halidohydrolase | Chloroacetic acid + H2O <-> H+ + Cl- + Glycolate | cytosol | 3.8.1.2, 3.8.1.3 | ehr:EHR_03950 | -
rxn03706 | 4-Chlorocatechol + O2 -> 5-Chloro-2-hydroxymuconic semialdehyde + H+ | cytosol | 1.13.11.2 | ehr:EHR_02140 | -